Metabolic pathways - Amycolatopsis japonica (part 1 of 10)
KEGG pathway aja01100
Organism: Amycolatopsis japonica (Prokaryotes > Bacteria > Actinomycetota > Amycolatopsis)
The steps and any description are KEGG's general ones. This genome's genes are matched to them by orthology.
Class: Pathway map

## beta-Oxidation (module M00087, complete in this genome)
Step 1: Palmitoyl-CoA <=> trans-Hexadec-2-enoyl-CoA. Palmitoyl-CoA + FAD <=> trans-Hexadec-2-enoyl-CoA + FADH2 (R01279, EC 1.3.3.6, 1.3.8.7, 1.3.8.8). Catalysed by acyl-CoA oxidase: AJAP_04575; acyl-CoA dehydrogenase: AJAP_03110, AJAP_05465, AJAP_24285, AJAP_24490, AJAP_31305; long-chain-acyl-CoA dehydrogenase: AJAP_26620.
Step 2: trans-Hexadec-2-enoyl-CoA <=> (S)-3-Hydroxyhexadecanoyl-CoA. (S)-3-Hydroxyhexadecanoyl-CoA <=> trans-Hexadec-2-enoyl-CoA + H2O (R04738, EC 4.2.1.17). Catalysed by enoyl-CoA hydratase: AJAP_07805, AJAP_36900; 3-hydroxyacyl-CoA dehydrogenase / enoyl-CoA hydratase / 3-hydroxybutyryl-CoA epimerase: AJAP_05490.
Step 3: (S)-3-Hydroxyhexadecanoyl-CoA <=> 3-Oxopalmitoyl-CoA. (S)-3-Hydroxyhexadecanoyl-CoA + NAD+ <=> 3-Oxopalmitoyl-CoA + NADH + H+ (R04737, EC 1.1.1.35). Catalysed by 3-hydroxyacyl-CoA dehydrogenase / enoyl-CoA hydratase / 3-hydroxybutyryl-CoA epimerase: AJAP_05490.
Step 4: 3-Oxopalmitoyl-CoA <=> Tetradecanoyl-CoA + Acetyl-CoA. Tetradecanoyl-CoA + Acetyl-CoA <=> CoA + 3-Oxopalmitoyl-CoA (R03991, EC 2.3.1.16). Catalysed by acetyl-CoA acyltransferase: atoB (AJAP_26190), AJAP_26310, phbA (AJAP_19795), AJAP_25740, AJAP_33145.
Step 5: Tetradecanoyl-CoA <=> trans-Tetradec-2-enoyl-CoA. Tetradecanoyl-CoA + FAD <=> trans-Tetradec-2-enoyl-CoA + FADH2 (R03990, EC 1.3.3.6, 1.3.8.7, 1.3.8.8). Catalysed by acyl-CoA oxidase: AJAP_04575; acyl-CoA dehydrogenase: AJAP_03110, AJAP_05465, AJAP_24285, AJAP_24490, AJAP_31305; long-chain-acyl-CoA dehydrogenase: AJAP_26620.
Step 6: trans-Tetradec-2-enoyl-CoA <=> (S)-3-Hydroxytetradecanoyl-CoA. (S)-3-Hydroxytetradecanoyl-CoA <=> trans-Tetradec-2-enoyl-CoA + H2O (R04740, EC 4.2.1.17). Catalysed by enoyl-CoA hydratase: AJAP_07805, AJAP_36900; 3-hydroxyacyl-CoA dehydrogenase / enoyl-CoA hydratase / 3-hydroxybutyryl-CoA epimerase: AJAP_05490.
Step 7: (S)-3-Hydroxytetradecanoyl-CoA <=> 3-Oxotetradecanoyl-CoA. (S)-3-Hydroxytetradecanoyl-CoA + NAD+ <=> 3-Oxotetradecanoyl-CoA + NADH (R04739, EC 1.1.1.35). Catalysed by 3-hydroxyacyl-CoA dehydrogenase / enoyl-CoA hydratase / 3-hydroxybutyryl-CoA epimerase: AJAP_05490.
Step 8: 3-Oxotetradecanoyl-CoA <=> Lauroyl-CoA + Acetyl-CoA. Lauroyl-CoA + Acetyl-CoA <=> CoA + 3-Oxotetradecanoyl-CoA (R03858, EC 2.3.1.16). Catalysed by acetyl-CoA acyltransferase: atoB, AJAP_26310, phbA, AJAP_25740, AJAP_33145.
Step 9: Lauroyl-CoA <=> 2-trans-Dodecenoyl-CoA. Lauroyl-CoA + FAD <=> 2-trans-Dodecenoyl-CoA + FADH2 (R03857, EC 1.3.3.6, 1.3.8.7, 1.3.8.8). Catalysed by acyl-CoA oxidase: AJAP_04575; acyl-CoA dehydrogenase: AJAP_03110, AJAP_05465, AJAP_24285, AJAP_24490, AJAP_31305; long-chain-acyl-CoA dehydrogenase: AJAP_26620.
Step 10: 2-trans-Dodecenoyl-CoA <=> (S)-3-Hydroxydodecanoyl-CoA. (S)-3-Hydroxydodecanoyl-CoA <=> 2-trans-Dodecenoyl-CoA + H2O (R04170, EC 4.2.1.17). Catalysed by enoyl-CoA hydratase: AJAP_07805, AJAP_36900; 3-hydroxyacyl-CoA dehydrogenase / enoyl-CoA hydratase / 3-hydroxybutyryl-CoA epimerase: AJAP_05490.
Step 11: (S)-3-Hydroxydodecanoyl-CoA <=> 3-Oxododecanoyl-CoA. (S)-3-Hydroxydodecanoyl-CoA + NAD+ <=> 3-Oxododecanoyl-CoA + NADH + H+ (R04741, EC 1.1.1.35). Catalysed by 3-hydroxyacyl-CoA dehydrogenase / enoyl-CoA hydratase / 3-hydroxybutyryl-CoA epimerase: AJAP_05490.
Step 12: 3-Oxododecanoyl-CoA <=> Decanoyl-CoA + Acetyl-CoA. Decanoyl-CoA + Acetyl-CoA <=> CoA + 3-Oxododecanoyl-CoA (R04742, EC 2.3.1.16). Catalysed by acetyl-CoA acyltransferase: atoB, AJAP_26310, phbA, AJAP_25740, AJAP_33145.
Step 13: Decanoyl-CoA <=> trans-Dec-2-enoyl-CoA. Decanoyl-CoA + FAD <=> trans-Dec-2-enoyl-CoA + FADH2 (R04754, EC 1.3.3.6, 1.3.8.7, 1.3.8.8). Catalysed by acyl-CoA oxidase: AJAP_04575; acyl-CoA dehydrogenase: AJAP_03110, AJAP_05465, AJAP_24285, AJAP_24490, AJAP_31305; long-chain-acyl-CoA dehydrogenase: AJAP_26620.
Step 14: trans-Dec-2-enoyl-CoA <=> (S)-Hydroxydecanoyl-CoA. (S)-Hydroxydecanoyl-CoA <=> trans-Dec-2-enoyl-CoA + H2O (R04744, EC 4.2.1.17). Catalysed by enoyl-CoA hydratase: AJAP_07805, AJAP_36900; 3-hydroxyacyl-CoA dehydrogenase / enoyl-CoA hydratase / 3-hydroxybutyryl-CoA epimerase: AJAP_05490.
Step 15: (S)-Hydroxydecanoyl-CoA <=> 3-Oxodecanoyl-CoA. Reaction R04743. No gene is listed for this step.
Step 16: 3-Oxodecanoyl-CoA <=> Octanoyl-CoA + Acetyl-CoA. Octanoyl-CoA + Acetyl-CoA <=> CoA + 3-Oxodecanoyl-CoA (R03778, EC 2.3.1.16). Catalysed by acetyl-CoA acyltransferase: atoB, AJAP_26310, phbA, AJAP_25740, AJAP_33145.
Step 17: Octanoyl-CoA <=> trans-Oct-2-enoyl-CoA. Octanoyl-CoA + FAD <=> trans-Oct-2-enoyl-CoA + FADH2 (R03777, EC 1.3.3.6, 1.3.8.7, 1.3.8.8). Catalysed by acyl-CoA oxidase: AJAP_04575; acyl-CoA dehydrogenase: AJAP_03110, AJAP_05465, AJAP_24285, AJAP_24490, AJAP_31305; long-chain-acyl-CoA dehydrogenase: AJAP_26620.
Step 18: trans-Oct-2-enoyl-CoA <=> (S)-3-Hydroxyoctanoyl-CoA. (S)-3-Hydroxyoctanoyl-CoA <=> trans-Oct-2-enoyl-CoA + H2O (R04746, EC 4.2.1.17). Catalysed by enoyl-CoA hydratase: AJAP_07805, AJAP_36900; 3-hydroxyacyl-CoA dehydrogenase / enoyl-CoA hydratase / 3-hydroxybutyryl-CoA epimerase: AJAP_05490.
Step 19: (S)-3-Hydroxyoctanoyl-CoA <=> 3-Oxooctanoyl-CoA. (S)-3-Hydroxyoctanoyl-CoA + NAD+ <=> 3-Oxooctanoyl-CoA + NADH + H+ (R04745, EC 1.1.1.35). Catalysed by 3-hydroxyacyl-CoA dehydrogenase / enoyl-CoA hydratase / 3-hydroxybutyryl-CoA epimerase: AJAP_05490.
Step 20: 3-Oxooctanoyl-CoA <=> Hexanoyl-CoA + Acetyl-CoA. Hexanoyl-CoA + Acetyl-CoA <=> CoA + 3-Oxooctanoyl-CoA (R04747, EC 2.3.1.16). Catalysed by acetyl-CoA acyltransferase: atoB, AJAP_26310, phbA, AJAP_25740, AJAP_33145.
Step 21: Hexanoyl-CoA <=> trans-Hex-2-enoyl-CoA. Hexanoyl-CoA + FAD <=> trans-Hex-2-enoyl-CoA + FADH2 (R04751, EC 1.3.3.6, 1.3.8.7, 1.3.8.8). Catalysed by acyl-CoA oxidase: AJAP_04575; acyl-CoA dehydrogenase: AJAP_03110, AJAP_05465, AJAP_24285, AJAP_24490, AJAP_31305; long-chain-acyl-CoA dehydrogenase: AJAP_26620.
Step 22: trans-Hex-2-enoyl-CoA <=> (S)-Hydroxyhexanoyl-CoA. (S)-Hydroxyhexanoyl-CoA <=> trans-Hex-2-enoyl-CoA + H2O (R04749, EC 4.2.1.17). Catalysed by enoyl-CoA hydratase: AJAP_07805, AJAP_36900; 3-hydroxyacyl-CoA dehydrogenase / enoyl-CoA hydratase / 3-hydroxybutyryl-CoA epimerase: AJAP_05490.
Step 23: (S)-Hydroxyhexanoyl-CoA <=> 3-Oxohexanoyl-CoA. (S)-Hydroxyhexanoyl-CoA + NAD+ <=> 3-Oxohexanoyl-CoA + NADH + H+ (R04748, EC 1.1.1.35). Catalysed by 3-hydroxyacyl-CoA dehydrogenase / enoyl-CoA hydratase / 3-hydroxybutyryl-CoA epimerase: AJAP_05490.
Step 24: 3-Oxohexanoyl-CoA <=> Butanoyl-CoA + Acetyl-CoA. Acetyl-CoA + Butanoyl-CoA <=> CoA + 3-Oxohexanoyl-CoA (R01177, EC 2.3.1.16, 2.3.1.9). Catalysed by acetyl-CoA C-acetyltransferase: paaJ (AJAP_04440), fadA (AJAP_05485), AJAP_07625, AJAP_26170, atoB, AJAP_26310, fadI (AJAP_41580); acetyl-CoA acyltransferase: atoB, AJAP_26310, phbA, AJAP_25740, AJAP_33145.
Step 25: Butanoyl-CoA <=> Crotonoyl-CoA. Butanoyl-CoA + FAD <=> FADH2 + Crotonoyl-CoA (R01175, EC 1.3.3.6, 1.3.8.7). Catalysed by acyl-CoA oxidase: AJAP_04575; acyl-CoA dehydrogenase: AJAP_03110, AJAP_05465, AJAP_24285, AJAP_24490, AJAP_31305.
Step 26: Crotonoyl-CoA <=> (S)-3-Hydroxybutanoyl-CoA. (S)-3-Hydroxybutanoyl-CoA <=> Crotonoyl-CoA + H2O (R03026, EC 4.2.1.17). Catalysed by enoyl-CoA hydratase: AJAP_07805, AJAP_36900; 3-hydroxyacyl-CoA dehydrogenase / enoyl-CoA hydratase / 3-hydroxybutyryl-CoA epimerase: AJAP_05490.
Step 27: (S)-3-Hydroxybutanoyl-CoA <=> Acetoacetyl-CoA. (S)-3-Hydroxybutanoyl-CoA + NAD+ <=> Acetoacetyl-CoA + NADH + H+ (R01975, EC 1.1.1.35). Catalysed by 3-hydroxyacyl-CoA dehydrogenase / enoyl-CoA hydratase / 3-hydroxybutyryl-CoA epimerase: AJAP_05490.
Step 28: Acetoacetyl-CoA <=> Acetyl-CoA. 2 Acetyl-CoA <=> CoA + Acetoacetyl-CoA (R00238, EC 2.3.1.16, 2.3.1.9). Catalysed by acetyl-CoA C-acetyltransferase: paaJ, fadA, AJAP_07625, AJAP_26170, atoB, AJAP_26310, fadI; acetyl-CoA acyltransferase: atoB, AJAP_26310, phbA, AJAP_25740, AJAP_33145.

## Citrate cycle (TCA cycle, Krebs cycle) (module M00009, complete in this genome)
Step 1: Acetyl-CoA + Oxaloacetate <=> Citrate. Citrate + CoA <=> Acetyl-CoA + H2O + Oxaloacetate (R00351, EC 2.3.3.1). Catalysed by citrate synthase: citA (AJAP_02815), gltA2 (AJAP_02985).
Step 2: Citrate <=> Isocitrate. Citrate <=> cis-Aconitate + H2O (R01325, EC 4.2.1.3). Catalysed by aconitate hydratase: acnA (AJAP_20335). Then: Isocitrate <=> cis-Aconitate + H2O (R01900, EC 4.2.1.3). Catalysed by aconitate hydratase: acnA. Alternatively: Citrate <=> Isocitrate (R01324, EC 4.2.1.3). Catalysed by aconitate hydratase: acnA.
Step 3: Isocitrate <=> 2-Oxoglutarate. Isocitrate + NADP+ <=> Oxalosuccinate + NADPH + H+ (R01899, EC 1.1.1.42). Catalysed by isocitrate dehydrogenase: icd (AJAP_35390). Then: Oxalosuccinate <=> 2-Oxoglutarate + CO2 (R00268, EC 1.1.1.42). Catalysed by isocitrate dehydrogenase: icd. Alternatively: Isocitrate + NADP+ <=> 2-Oxoglutarate + CO2 + NADPH + H+ (R00267, EC 1.1.1.42). Catalysed by isocitrate dehydrogenase: icd.
Step 4: 2-Oxoglutarate + Enzyme N6-(lipoyl)lysine => [Dihydrolipoyllysine-residue succinyltransferase] S-succinyldihydrolipoyllysine. 2-Oxoglutarate + Thiamin diphosphate <=> 3-Carboxy-1-hydroxypropyl-ThPP + CO2 (R00621, EC 1.2.4.2). Catalysed by multifunctional 2-oxoglutarate metabolism enzyme: kgd (AJAP_05305). Then: 3-Carboxy-1-hydroxypropyl-ThPP + Enzyme N6-(lipoyl)lysine <=> [Dihydrolipoyllysine-residue succinyltransferase] S-succinyldihydrolipoyllysine + Thiamin diphosphate (R03316, EC 1.2.4.2). Catalysed by multifunctional 2-oxoglutarate metabolism enzyme: kgd. Alternatively: 2-Oxoglutarate + Enzyme N6-(lipoyl)lysine <=> [Dihydrolipoyllysine-residue succinyltransferase] S-succinyldihydrolipoyllysine + CO2 (R01700, EC 1.2.4.2). Catalysed by multifunctional 2-oxoglutarate metabolism enzyme: kgd.
Step 5: [Dihydrolipoyllysine-residue succinyltransferase] S-succinyldihydrolipoyllysine => Succinyl-CoA + Enzyme N6-(dihydrolipoyl)lysine. Succinyl-CoA + Enzyme N6-(dihydrolipoyl)lysine <=> CoA + [Dihydrolipoyllysine-residue succinyltransferase] S-succinyldihydrolipoyllysine (R02570, EC 2.3.1.61). Catalysed by multifunctional 2-oxoglutarate metabolism enzyme: kgd.
Step 6: Enzyme N6-(dihydrolipoyl)lysine <=> Enzyme N6-(lipoyl)lysine. Enzyme N6-(dihydrolipoyl)lysine + NAD+ <=> Enzyme N6-(lipoyl)lysine + NADH + H+ (R07618, EC 1.8.1.4). Catalysed by dihydrolipoyl dehydrogenase: AJAP_10690, lpd (AJAP_30580).
Alternative to steps 4-5: 2-Oxoglutarate <=> Succinyl-CoA. 2 Reduced ferredoxin + Succinyl-CoA + CO2 + 2 H+ <=> 2 Oxidized ferredoxin + 2-Oxoglutarate + CoA (R01197, EC 1.2.7.11, 1.2.7.3). Catalysed by 2-oxoglutarate/2-oxoacid ferredoxin oxidoreductase subunit alpha: korA (AJAP_36905); 2-oxoglutarate/2-oxoacid ferredoxin oxidoreductase subunit beta: korB (AJAP_36910).
Step 7: Succinyl-CoA <=> Succinate. ATP + Succinate + CoA <=> ADP + Orthophosphate + Succinyl-CoA (R00405, EC 6.2.1.5). Catalysed by succinyl-CoA synthetase alpha subunit: sucD1 (AJAP_16920), sucD2 (AJAP_35690); succinyl-CoA synthetase beta subunit: sucC1 (AJAP_16925), sucC2 (AJAP_35695).
Step 8: Succinate <=> Fumarate. Quinone + Succinate <=> Hydroquinone + Fumarate (R02164, EC 1.3.5.1). Catalysed by succinate dehydrogenase flavoprotein subunit: AJAP_27155, sdhA (AJAP_35285); succinate dehydrogenase iron-sulfur subunit: AJAP_27150, sdhB (AJAP_35290); succinate dehydrogenase cytochrome b subunit: AJAP_35275; succinate dehydrogenase membrane anchor subunit: sdhD (AJAP_35280).
Step 9: Fumarate <=> (S)-Malate. (S)-Malate <=> Fumarate + H2O (R01082, EC 4.2.1.2). Catalysed by fumarate hydratase, class I: fumA (AJAP_26085); fumarate hydratase, class II: fumC (AJAP_04680).
Step 10: (S)-Malate <=> Oxaloacetate. (S)-Malate + NAD+ <=> Oxaloacetate + NADH + H+ (R00342, EC 1.1.1.37). Catalysed by malate dehydrogenase: mdh (AJAP_18420).

## Pentose phosphate pathway (Pentose phosphate cycle) (module M00004, complete in this genome)
Step 1: beta-D-Glucose 6-phosphate <=> D-Glucono-1,5-lactone 6-phosphate. beta-D-Glucose 6-phosphate + NADP+ <=> D-Glucono-1,5-lactone 6-phosphate + NADPH + H+ (R02736, EC 1.1.1.363, 1.1.1.49). Catalysed by glucose-6-phosphate 1-dehydrogenase: zwf (AJAP_24825). Alternatively: beta-D-Glucose 6-phosphate + NAD+ <=> D-Glucono-1,5-lactone 6-phosphate + NADH + H+ (R10907, EC 1.1.1.363). Catalysed by glucose-6-phosphate 1-dehydrogenase: zwf.
Step 2: D-Glucono-1,5-lactone 6-phosphate <=> 6-Phospho-D-gluconate. D-Glucono-1,5-lactone 6-phosphate + H2O <=> 6-Phospho-D-gluconate (R02035, EC 3.1.1.31). Catalysed by 6-phosphogluconolactonase: pgl (AJAP_24835); 6-phosphogluconolactonase: AJAP_14085, AJAP_20865.
Step 3: 6-Phospho-D-gluconate <=> D-Ribulose 5-phosphate. 6-Phospho-D-gluconate + NADP+ <=> D-Ribulose 5-phosphate + CO2 + NADPH + H+ (R01528, EC 1.1.1.44). Catalysed by 6-phosphogluconate dehydrogenase: gnd (AJAP_00020), AJAP_37590. Alternatively: 6-Phospho-D-gluconate + NAD+ <=> D-Ribulose 5-phosphate + CO2 + NADH + H+ (R10221, EC 1.1.1.343). Catalysed by 6-phosphogluconate dehydrogenase: gnd, AJAP_37590.
Step 4: D-Ribulose 5-phosphate <=> D-Xylulose 5-phosphate (R01529, EC 5.1.3.1). Catalysed by ribulose-phosphate 3-epimerase: rpe (AJAP_25030).
Step 5: From the product of step 3: D-Ribulose 5-phosphate <=> D-Ribose 5-phosphate. D-Ribose 5-phosphate <=> D-Ribulose 5-phosphate (R01056, EC 5.3.1.6). Catalysed by ribose 5-phosphate isomerase B: AJAP_06835, AJAP_29895.
Step 6: D-Ribose 5-phosphate + D-Xylulose 5-phosphate <=> Sedoheptulose 7-phosphate + D-Glyceraldehyde 3-phosphate. Sedoheptulose 7-phosphate + D-Glyceraldehyde 3-phosphate <=> D-Ribose 5-phosphate + D-Xylulose 5-phosphate (R01641, EC 2.2.1.1). Catalysed by transketolase: fas2 (AJAP_11180), tkt (AJAP_24810).
Step 7: Sedoheptulose 7-phosphate + D-Glyceraldehyde 3-phosphate <=> D-Erythrose 4-phosphate + D-Fructose 6-phosphate (R08575, EC 2.2.1.2). Catalysed by transaldolase: tal (AJAP_24815).
Step 8: D-Erythrose 4-phosphate + D-Xylulose 5-phosphate <=> D-Fructose 6-phosphate + D-Glyceraldehyde 3-phosphate. D-Fructose 6-phosphate + D-Glyceraldehyde 3-phosphate <=> D-Erythrose 4-phosphate + D-Xylulose 5-phosphate (R01067, EC 2.2.1.1). Catalysed by transketolase: fas2, tkt.
Step 9: D-Fructose 6-phosphate <=> alpha-D-Glucose 6-phosphate. alpha-D-Glucose 6-phosphate <=> D-Fructose 6-phosphate (R13199, EC 5.3.1.9). Catalysed by glucose-6-phosphate isomerase: pgi (AJAP_24820).
Step 10: alpha-D-Glucose 6-phosphate <=> beta-D-Glucose 6-phosphate (R02739, EC 5.3.1.9). Catalysed by glucose-6-phosphate isomerase: pgi.

## Valine/isoleucine biosynthesis, pyruvate => valine / 2-oxobutanoate => isoleucine (module M00019, complete in this genome)
Step 1: Pyruvate <=> (S)-2-Acetolactate. (S)-2-Acetolactate + CO2 <=> 2 Pyruvate (R00226, EC 2.2.1.6). Catalysed by acetolactate synthase I/II/III large subunit: ilvX (AJAP_05535), AJAP_05675, ilvB1 (AJAP_08235), ilvB (AJAP_25785), AJAP_37780; acetolactate synthase I/III small subunit: ilvH (AJAP_08240).
Step 2: (S)-2-Acetolactate <=> 3-Hydroxy-3-methyl-2-oxobutanoic acid (R05071, EC 1.1.1.86). Catalysed by ketol-acid reductoisomerase: ilvC (AJAP_08245).
Step 3: 3-Hydroxy-3-methyl-2-oxobutanoic acid => (R)-2,3-Dihydroxy-3-methylbutanoate. (R)-2,3-Dihydroxy-3-methylbutanoate + NADP+ <=> 3-Hydroxy-3-methyl-2-oxobutanoic acid + NADPH + H+ (R04440, EC 1.1.1.86). Catalysed by ketol-acid reductoisomerase: ilvC.
Alternative to steps 2-3: (S)-2-Acetolactate => (R)-2,3-Dihydroxy-3-methylbutanoate. (R)-2,3-Dihydroxy-3-methylbutanoate + NADP+ <=> (S)-2-Acetolactate + NADPH + H+ (R04439, EC 1.1.1.86). Catalysed by ketol-acid reductoisomerase: ilvC.
Step 4: (R)-2,3-Dihydroxy-3-methylbutanoate <=> 3-Methyl-2-oxobutanoic acid. (R)-2,3-Dihydroxy-3-methylbutanoate <=> 3-Methyl-2-oxobutanoic acid + H2O (R04441, EC 4.2.1.9). Catalysed by dihydroxy-acid dehydratase: ilvD3 (AJAP_08225), ilvD (AJAP_21135).
Step 5: 3-Methyl-2-oxobutanoic acid <=> L-Valine. L-Valine + 2-Oxoglutarate <=> 3-Methyl-2-oxobutanoic acid + L-Glutamate (R01214, EC 2.6.1.42). Catalysed by branched-chain amino acid aminotransferase: ilvE (AJAP_10725).
Step 6: New starting compound: 2-Oxobutanoate <=> (S)-2-Aceto-2-hydroxybutanoate. Pyruvate + 2-Oxobutanoate <=> (S)-2-Aceto-2-hydroxybutanoate + CO2 (R08648, EC 2.2.1.6). Catalysed by acetolactate synthase I/II/III large subunit: ilvX, AJAP_05675, ilvB1, ilvB, AJAP_37780; acetolactate synthase I/III small subunit: ilvH.
Step 7: (S)-2-Aceto-2-hydroxybutanoate <=> (R)-3-Hydroxy-3-methyl-2-oxopentanoate (R05069, EC 1.1.1.86). Catalysed by ketol-acid reductoisomerase: ilvC.
Step 8: (R)-3-Hydroxy-3-methyl-2-oxopentanoate => (R)-2,3-Dihydroxy-3-methylpentanoate. (R)-2,3-Dihydroxy-3-methylpentanoate + NADP+ <=> (R)-3-Hydroxy-3-methyl-2-oxopentanoate + NADPH + H+ (R05068, EC 1.1.1.86). Catalysed by ketol-acid reductoisomerase: ilvC.
Step 9: (R)-2,3-Dihydroxy-3-methylpentanoate <=> (S)-3-Methyl-2-oxopentanoic acid. (R)-2,3-Dihydroxy-3-methylpentanoate <=> (S)-3-Methyl-2-oxopentanoic acid + H2O (R05070, EC 4.2.1.9). Catalysed by dihydroxy-acid dehydratase: ilvD3, ilvD.
Step 10: (S)-3-Methyl-2-oxopentanoic acid <=> L-Isoleucine. L-Isoleucine + 2-Oxoglutarate <=> (S)-3-Methyl-2-oxopentanoic acid + L-Glutamate (R02199, EC 2.6.1.42). Catalysed by branched-chain amino acid aminotransferase: ilvE.

## De novo purine biosynthesis, PRPP + glutamine => IMP (module M00048, complete in this genome)
Step 1: 5-Phospho-alpha-D-ribose 1-diphosphate + L-Glutamine <=> 5-Phosphoribosylamine. 5-Phosphoribosylamine + Diphosphate + L-Glutamate <=> L-Glutamine + 5-Phospho-alpha-D-ribose 1-diphosphate + H2O (R01072, EC 2.4.2.14). Catalysed by amidophosphoribosyltransferase: purF (AJAP_40570).
Step 2: 5-Phosphoribosylamine <=> 5'-Phosphoribosylglycinamide. ATP + 5-Phosphoribosylamine + Glycine <=> ADP + Orthophosphate + 5'-Phosphoribosylglycinamide (R04144, EC 6.3.4.13). Catalysed by phosphoribosylamine---glycine ligase: purD (AJAP_40825).
Step 3: 5'-Phosphoribosylglycinamide <=> 5'-Phosphoribosyl-N-formylglycinamide. 10-Formyltetrahydrofolate + 5'-Phosphoribosylglycinamide <=> Tetrahydrofolate + 5'-Phosphoribosyl-N-formylglycinamide (R04325, EC 2.1.2.2). Catalysed by phosphoribosylglycinamide formyltransferase 1: purN (AJAP_35675).
Step 4: 5'-Phosphoribosyl-N-formylglycinamide <=> 2-(Formamido)-N1-(5'-phosphoribosyl)acetamidine. ATP + 5'-Phosphoribosyl-N-formylglycinamide + L-Glutamine + H2O <=> ADP + Orthophosphate + 2-(Formamido)-N1-(5'-phosphoribosyl)acetamidine + L-Glutamate (R04463, EC 6.3.5.3). Catalysed by phosphoribosylformylglycinamidine synthase subunit PurS: AJAP_40650; phosphoribosylformylglycinamidine synthase subunit PurQ / glutaminase: purQ (AJAP_40645); phosphoribosylformylglycinamidine synthase subunit PurL: purL (AJAP_40630).
Step 5: 2-(Formamido)-N1-(5'-phosphoribosyl)acetamidine <=> Aminoimidazole ribotide. ATP + 2-(Formamido)-N1-(5'-phosphoribosyl)acetamidine <=> ADP + Orthophosphate + Aminoimidazole ribotide (R04208, EC 6.3.3.1). Catalysed by phosphoribosylformylglycinamidine cyclo-ligase: purM (AJAP_40565).
Step 6: Aminoimidazole ribotide <=> 5-Carboxyamino-1-(5-phospho-D-ribosyl)imidazole. ATP + Aminoimidazole ribotide + HCO3- <=> ADP + Orthophosphate + 5-Carboxyamino-1-(5-phospho-D-ribosyl)imidazole (R07404, EC 6.3.4.18). Catalysed by 5-(carboxyamino)imidazole ribonucleotide synthase: purK (AJAP_34670).
Step 7: 5-Carboxyamino-1-(5-phospho-D-ribosyl)imidazole <=> 1-(5-Phospho-D-ribosyl)-5-amino-4-imidazolecarboxylate (R07405, EC 5.4.99.18). Catalysed by 5-(carboxyamino)imidazole ribonucleotide mutase: purE (AJAP_34665).
Step 8: 1-(5-Phospho-D-ribosyl)-5-amino-4-imidazolecarboxylate <=> 1-(5'-Phosphoribosyl)-5-amino-4-(N-succinocarboxamide)-imidazole. ATP + 1-(5-Phospho-D-ribosyl)-5-amino-4-imidazolecarboxylate + L-Aspartate <=> ADP + Orthophosphate + 1-(5'-Phosphoribosyl)-5-amino-4-(N-succinocarboxamide)-imidazole (R04591, EC 6.3.2.6). Catalysed by phosphoribosylaminoimidazole-succinocarboxamide synthase: purC1 (AJAP_10750), purC2 (AJAP_40700).
Step 9: 1-(5'-Phosphoribosyl)-5-amino-4-(N-succinocarboxamide)-imidazole <=> 1-(5'-Phosphoribosyl)-5-amino-4-imidazolecarboxamide. 1-(5'-Phosphoribosyl)-5-amino-4-(N-succinocarboxamide)-imidazole <=> Fumarate + 1-(5'-Phosphoribosyl)-5-amino-4-imidazolecarboxamide (R04559, EC 4.3.2.2). Catalysed by adenylosuccinate lyase: AJAP_40740.
Step 10: 1-(5'-Phosphoribosyl)-5-amino-4-imidazolecarboxamide <=> 1-(5'-Phosphoribosyl)-5-formamido-4-imidazolecarboxamide. 10-Formyltetrahydrofolate + 1-(5'-Phosphoribosyl)-5-amino-4-imidazolecarboxamide <=> Tetrahydrofolate + 1-(5'-Phosphoribosyl)-5-formamido-4-imidazolecarboxamide (R04560, EC 2.1.2.3). Catalysed by phosphoribosylaminoimidazolecarboxamide formyltransferase / IMP cyclohydrolase: purH (AJAP_35670).
Step 11: 1-(5'-Phosphoribosyl)-5-formamido-4-imidazolecarboxamide <=> IMP. IMP + H2O <=> 1-(5'-Phosphoribosyl)-5-formamido-4-imidazolecarboxamide (R01127, EC 3.5.4.10). Catalysed by phosphoribosylaminoimidazolecarboxamide formyltransferase / IMP cyclohydrolase: purH.

## Glycolysis (Embden-Meyerhof pathway), glucose => pyruvate (module M00001, complete in this genome)
Step 1: alpha-D-Glucose <=> alpha-D-Glucose 6-phosphate. ATP + alpha-D-Glucose <=> ADP + alpha-D-Glucose 6-phosphate (R01786, EC 2.7.1.2). Catalysed by glucokinase: AJAP_26750, AJAP_31010. Alternatively: Polyphosphate + alpha-D-Glucose <=> Polyphosphate + alpha-D-Glucose 6-phosphate (R02189, EC 2.7.1.63). Catalysed by polyphosphate glucokinase: ppgK (AJAP_25910).
Step 2: alpha-D-Glucose 6-phosphate <=> D-Fructose 6-phosphate. Reaction R13199 (pgi), as in step 9 of module M00004.
Step 3: D-Fructose 6-phosphate <=> D-Fructose 1,6-bisphosphate. ATP + D-Fructose 6-phosphate <=> ADP + D-Fructose 1,6-bisphosphate (R00756, EC 2.7.1.11). Catalysed by ATP-dependent phosphofructokinase / diphosphate-dependent phosphofructokinase: pfp (AJAP_26710).
Step 4: D-Fructose 1,6-bisphosphate <=> Glycerone phosphate + D-Glyceraldehyde 3-phosphate (R01068, EC 4.1.2.13). Catalysed by fructose-bisphosphate aldolase, class II: agaY (AJAP_13540), fba (AJAP_40945).
Step 5: Glycerone phosphate <=> D-Glyceraldehyde 3-phosphate. D-Glyceraldehyde 3-phosphate <=> Glycerone phosphate (R01015, EC 5.3.1.1). Catalysed by triosephosphate isomerase (TIM): tpiA (AJAP_24855).
Step 6: D-Glyceraldehyde 3-phosphate <=> 3-Phospho-D-glyceroyl phosphate. D-Glyceraldehyde 3-phosphate + Orthophosphate + NAD+ <=> 3-Phospho-D-glyceroyl phosphate + NADH + H+ (R01061, EC 1.2.1.12). Catalysed by glyceraldehyde 3-phosphate dehydrogenase (phosphorylating): gapA (AJAP_24865).
Step 7: 3-Phospho-D-glyceroyl phosphate <=> 3-Phospho-D-glycerate. ATP + 3-Phospho-D-glycerate <=> ADP + 3-Phospho-D-glyceroyl phosphate (R01512, EC 2.7.2.3). Catalysed by phosphoglycerate kinase: pgk (AJAP_24860).
Step 8: 3-Phospho-D-glycerate <=> 2-Phospho-D-glycerate. 2-Phospho-D-glycerate <=> 3-Phospho-D-glycerate (R01518, EC 5.4.2.11). Catalysed by 2,3-bisphosphoglycerate-dependent phosphoglycerate mutase: AJAP_34785, gpmA (AJAP_37330).
Step 9: 2-Phospho-D-glycerate <=> Phosphoenolpyruvate. 2-Phospho-D-glycerate <=> Phosphoenolpyruvate + H2O (R00658, EC 4.2.1.11). Catalysed by enolase 1/2/3: eno1 (AJAP_04190), eno2 (AJAP_15830).
Step 10: Phosphoenolpyruvate <=> Pyruvate. ATP + Pyruvate <=> ADP + Phosphoenolpyruvate (R00200, EC 2.7.1.40). Catalysed by pyruvate kinase: pyk (AJAP_26670).

## Cobalamin biosynthesis, aerobic, uroporphyrinogen III => precorrin 2 => cobyrinate a,c-diamide (module M00925, complete in this genome)
Step 1: Uroporphyrinogen III <=> Precorrin 2. 2 S-Adenosyl-L-methionine + Uroporphyrinogen III <=> 2 S-Adenosyl-L-homocysteine + Precorrin 2 (R03194, EC 2.1.1.107). Catalysed by uroporphyrin-III C-methyltransferase / precorrin-2 dehydrogenase / sirohydrochlorin ferrochelatase: AJAP_20585; uroporphyrinogen III methyltransferase / synthase: AJAP_37215.
Step 2: Precorrin 2 <=> Precorrin 3A. S-Adenosyl-L-methionine + Precorrin 2 <=> S-Adenosyl-L-homocysteine + Precorrin 3A + H+ (R03948, EC 2.1.1.130). Catalysed by precorrin-2 C20-methyltransferase / precorrin-3B C17-methyltransferase: AJAP_31125.
Step 3: Precorrin 3A <=> Precorrin 3B. Precorrin 3A + Oxygen + NADH + H+ <=> Precorrin 3B + NAD+ + H2O (R05217, EC 1.14.13.83). Catalysed by precorrin-3B synthase: AJAP_31135.
Step 4: Precorrin 3B <=> Precorrin 4. S-Adenosyl-L-methionine + Precorrin 3B <=> S-Adenosyl-L-homocysteine + Precorrin 4 (R05180, EC 2.1.1.131). Catalysed by precorrin-2 C20-methyltransferase / precorrin-3B C17-methyltransferase: AJAP_31125.
Step 5: Precorrin 4 <=> Precorrin 5. S-Adenosyl-L-methionine + Precorrin 4 <=> S-Adenosyl-L-homocysteine + Precorrin 5 (R05181, EC 2.1.1.133). Catalysed by precorrin-4/cobalt-precorrin-4 C11-methyltransferase: cobM (AJAP_31090).
Step 6: Precorrin 5 <=> Precorrin 6X. Precorrin 6X + Acetate + S-Adenosyl-L-homocysteine <=> Precorrin 5 + S-Adenosyl-L-methionine + H2O (R05219, EC 2.1.1.152). Catalysed by precorrin-6A synthase: cobF (AJAP_30370).
Step 7: Precorrin 6X <=> Precorrin 6Y. Precorrin 6Y + NADP+ <=> Precorrin 6X + NADPH + H+ (R05150, EC 1.3.1.54). Catalysed by precorrin-6A/cobalt-precorrin-6A reductase: cobK (AJAP_31100).
Step 8: Precorrin 6Y <=> Precorrin 8X. 2 S-Adenosyl-L-methionine + Precorrin 6Y <=> 2 S-Adenosyl-L-homocysteine + Precorrin 8X + CO2 (R05149, EC 2.1.1.132). Catalysed by precorrin-6B C5,15-methyltransferase / cobalt-precorrin-6B C5,C15-methyltransferase: AJAP_31085.
Step 9: Precorrin 8X <=> Hydrogenobyrinate (R05177, EC 5.4.99.61). Catalysed by precorrin-8X/cobalt-precorrin-8 methylmutase: cobH (AJAP_31130).
Step 10: Hydrogenobyrinate <=> Hydrogenobyrinate a,c diamide. Hydrogenobyrinate + 2 L-Glutamine + 2 ATP + 2 H2O <=> Hydrogenobyrinate a,c diamide + 2 Orthophosphate + 2 L-Glutamate + 2 ADP (R05224, EC 6.3.5.9). Catalysed by cobyrinic acid a,c-diamide synthase: cobB (AJAP_31070).
Step 11: Hydrogenobyrinate a,c diamide <=> Cob(II)yrinate a,c diamide. Hydrogenobyrinate a,c diamide + Cobalt ion + ATP + H2O <=> Cob(II)yrinate a,c diamide + Orthophosphate + ADP + H+ (R05227, EC 6.6.1.2). Catalysed by cobaltochelatase CobN: AJAP_31200; cobaltochelatase CobS: cobS (AJAP_15915); cobaltochelatase CobT: AJAP_15910.

## Histidine biosynthesis, PRPP => histidine (module M00026, complete in this genome)
Step 1: 5-Phospho-alpha-D-ribose 1-diphosphate <=> 1-(5-Phospho-D-ribosyl)-ATP. 1-(5-Phospho-D-ribosyl)-ATP + Diphosphate <=> ATP + 5-Phospho-alpha-D-ribose 1-diphosphate (R01071, EC 2.4.2.17). Catalysed by ATP phosphoribosyltransferase: hisG (AJAP_20135).
Step 2: 1-(5-Phospho-D-ribosyl)-ATP <=> Phosphoribosyl-AMP. 1-(5-Phospho-D-ribosyl)-ATP + H2O <=> Phosphoribosyl-AMP + Diphosphate (R04035, EC 3.6.1.31). Catalysed by phosphoribosyl-ATP pyrophosphohydrolase: hisE (AJAP_20140).
Step 3: Phosphoribosyl-AMP <=> 5-(5-Phospho-D-ribosylaminoformimino)-1-(5-phosphoribosyl)-imidazole-4-carboxamide. Phosphoribosyl-AMP + H2O <=> 5-(5-Phospho-D-ribosylaminoformimino)-1-(5-phosphoribosyl)-imidazole-4-carboxamide (R04037, EC 3.5.4.19). Catalysed by phosphoribosyl-AMP cyclohydrolase: AJAP_11270.
Step 4: 5-(5-Phospho-D-ribosylaminoformimino)-1-(5-phosphoribosyl)-imidazole-4-carboxamide <=> N-(5'-Phospho-D-1'-ribulosylformimino)-5-amino-1-(5''-phospho-D-ribosyl)-4-imidazolecarboxamide (R04640, EC 5.3.1.16). Catalysed by phosphoribosyl isomerase A: hisA (AJAP_11210).
Step 5: N-(5'-Phospho-D-1'-ribulosylformimino)-5-amino-1-(5''-phospho-D-ribosyl)-4-imidazolecarboxamide <=> D-erythro-1-(Imidazol-4-yl)glycerol 3-phosphate. N-(5'-Phospho-D-1'-ribulosylformimino)-5-amino-1-(5''-phospho-D-ribosyl)-4-imidazolecarboxamide + L-Glutamine <=> D-erythro-1-(Imidazol-4-yl)glycerol 3-phosphate + 1-(5'-Phosphoribosyl)-5-amino-4-imidazolecarboxamide + L-Glutamate (R04558, EC 4.3.2.10). Catalysed by imidazole glycerol-phosphate synthase subunit HisF: hisF (AJAP_11260); imidazole glycerol-phosphate synthase subunit HisH: hisH (AJAP_11205).
Step 6: D-erythro-1-(Imidazol-4-yl)glycerol 3-phosphate <=> 3-(Imidazol-4-yl)-2-oxopropyl phosphate. D-erythro-1-(Imidazol-4-yl)glycerol 3-phosphate <=> 3-(Imidazol-4-yl)-2-oxopropyl phosphate + H2O (R03457, EC 4.2.1.19). Catalysed by imidazoleglycerol-phosphate dehydratase: hisB (AJAP_11130).
Step 7: 3-(Imidazol-4-yl)-2-oxopropyl phosphate <=> L-Histidinol phosphate. L-Histidinol phosphate + 2-Oxoglutarate <=> 3-(Imidazol-4-yl)-2-oxopropyl phosphate + L-Glutamate (R03243, EC 2.6.1.9). Catalysed by histidinol-phosphate aminotransferase: pat (AJAP_01525), hisC (AJAP_11125), AJAP_31065.
Step 8: L-Histidinol phosphate <=> L-Histidinol. L-Histidinol phosphate + H2O <=> L-Histidinol + Orthophosphate (R03013, EC 3.1.3.15). Catalysed by histidinol-phosphatase: hisN (AJAP_34745).
Step 9: L-Histidinol <=> L-Histidinal. L-Histidinol + NAD+ <=> L-Histidinal + NADH + H+ (R03012, EC 1.1.1.23). Catalysed by histidinol dehydrogenase: hisD (AJAP_11120).
Step 10: L-Histidinal <=> L-Histidine. L-Histidinal + H2O + NAD+ <=> L-Histidine + NADH + H+ (R01163, EC 1.1.1.23). Catalysed by histidinol dehydrogenase: hisD.
